Organism: Saccharomyces cerevisiae S288C
Source: YMDB

Metabolites
Coenzyme A; Glycerol 3-phosphate; Pyrophosphate; LPA(16:0/0:0); Cytidine triphosphate; Palmityl-CoA; Dihydroxyacetone phosphate; Cytidine monophosphate; NADPH; NADP; hexadec-2-enoyl-CoA; palmitoyl-CoA; hydron; water; phosphate; PA(16:0/16:1(9Z)); CL(14:0/16:0/16:1(9Z)/18:0); 1-MLCL(0:0/14:0/16:0/16:1(9Z)); 2-MLCL(14:0/16:0/16:1(9Z)/0:0); CDP-DG(14:0/16:0); CDP-DG(16:1(9Z)/18:0); PA(14:0/16:0); PGP(14:0/16:0); PG(14:0/16:0); Glycerone phosphate

Pathway: Cardiolipin Biosynthesis CL(14:0/16:0/16:1(9Z)/18:0) (PW008993)